One subsystem of SRR9274822.asm1 (Gibbons-Lab/2021_microbiome_course_data), a genome-scale metabolic model of an organism or community that the file does not name: 6 reactions and 3 genes.
The model file names no subsystems; reactions are grouped by the subsystem or pathway that their identifiers have in BiGG, VMH, KEGG or MetaCyc, so a group may be only a fragment of its pathway.

- Allantoin + H2O => Allantoate + H+ in the cytosol. Allantoinase (EC 3.5.2.5), no gene assigned. Rhea 30819, 30820; MetaNetX MNXR95769.
- CO2 + H2O <=> Carbonic acid in the cytosol. Carboxylic acid dissociation, encoded by k141_9_8. MetaNetX MNXR138493.
- 2 H+ [periplasm] + Nitrite [periplasm] + 3 Ubiquinol-8 [cytosol] => 2 H2O [periplasm] + Ammonium [periplasm] + 3 Ubiquinone-8 [cytosol]. Nitrite Reductase (Ubiquinole-8, periplasm), no gene assigned. Rhea 29155, 29156; MetaNetX MNXR102064.
- H2O + 2 H+ + (-)-Ureidoglycolate => CO2 + Glyoxylate + 2 Ammonium in the cytosol. Ureidoglycolate hydrolase (EC 3.5.1.116, 3.5.3.19), no gene assigned. Rhea 19809, 19810; KEGG R00469; MetaNetX MNXR105091.
- L-Glutamate + H2O + NAD+ <=> 2-Oxoglutarate + 2 H+ + NADH + Ammonia in the cytosol. Glutamate dehydrogenase (NAD) (EC 1.4.1.2, 1.4.1.3, 1.4.1.4), encoded by k141_9_22. Rhea 15133, 15134; KEGG R00243; MetaNetX MNXR100085.
- 2-Oxoglutarate + 2 Reduced ferredoxin + L-Glutamine + 2 H+ => 2 Oxidized ferredoxin + 2 L-Glutamate in the cytosol. L-glutamate ferredoxin oxidoreductase (EC 1.4.7.1), encoded by k141_30_105. KEGG R00021; MetaNetX MNXR100245.

Subsystem: Nitrogen metabolism